Path2Models BMID000000140473: Reactions with no subsystem (part 3 of 6)
Organism: Alicycliphilus denitrificans (strain JCM 14587 / BC)
745 reactions and 711 genes.

- H(+) + 2 Fe(2+) + NAD(+) <=> NADH(2-) + 2 Fe(3+) in the intracellular. Fe2+:NAD+ oxidoreductase (EC 1.16.1.2, 1.16.1.7), encoded by MetaCyc_GHGY_840_MONOMER or MetaCyc_GHGY_4394_MONOMER.
- 2 Fe(2+) + 2 dioxygen <=> 2 Fe(3+) + 2 superoxide in the intracellular. MNXR22215_i, no gene assigned.
- H(+) + Fe(2+) + hydrogen peroxide <=> Fe(3+) + H2O + hydroxyl in the intracellular. MNXR62621_i, no gene assigned.
- H(+) + 8-oxo-dGTP <=> dGTP(3-) + hydroxyl in the intracellular. MNXR62372_i, no gene assigned.
- H(+) + 8-oxo-GTP <=> GTP + hydroxyl in the intracellular. MNXR62371_i, no gene assigned.
- H(+) + NADH(2-) + a [lipoyl-carrier protein] N6-lipoyl-L-lysine <=> a [lipoyl-carrier protein] N6-dihydrolipoyl-L-lysine + NAD(+) in the intracellular. MNXR61473_i (EC 1.8.1.4), encoded by MetaCyc_GHGY_637_MONOMER or MetaCyc_GHGY_2262_MONOMER or MetaCyc_GHGY_2440_MONOMER or MetaCyc_GHGY_2706_MONOMER.
- DNA + NAD(+) + (deoxynucleotides)(m) <=> AMP + beta-nicotinamide D-ribonucleotide + (deoxynucleotides)(m) in the intracellular. MNXR61938_i (EC 6.5.1.2), encoded by MetaCyc_GHGY_2286_MONOMER.
- diphosphate(3-) + AMP + deoxyribonucleotide <=> deoxyribonucleotide + ATP + (deoxynucleotides)(m) in the intracellular. MNXR61937_i (EC 6.5.1.1), encoded by MetaCyc_GHGY_2723_MONOMER.
- H(+) + NADH(2-) + a trans dodec-2-enoyl-[acp] <=> a dodecanoyl-[acp] + NAD(+) in the intracellular. MNXR23952_i (EC 1.3.1.9), no gene assigned.
- H(+) + a dodecanoyl-[acp] + malonyl-CoA <=> CoA + CO(2) + a 3-oxo-myristoyl-[acp] in the intracellular. MNXR63796_i (EC 2.3.1.41), encoded by MetaCyc_GHGY_626_MONOMER or MetaCyc_GHGY_3235_MONOMER.
- H(+) + NADPH + a 3-oxo-myristoyl-[acp] <=> NADP(+) + an (3R)-3-hydroxymyristoyl-[acp] in the intracellular. MNXR23878_i (EC 1.1.1.100), encoded by MetaCyc_GHGY_3233_MONOMER.
- H2O + a trans tetradec-2-enoyl-[acp] <=> an (3R)-3-hydroxymyristoyl-[acp] in the intracellular. MNXR23879_i (EC 4.2.1.59), no gene assigned.
- UDP-N-acetyl-alpha-D-glucosamine(2-) + an (3R)-3-hydroxymyristoyl-[acp] <=> UDP-3-O-[(3R)-3-hydroxytetradecanoyl]-N-acetyl-alpha-D-glucosamine + holo-[acyl-carrier protein] in the intracellular. MNXR38095_i (EC 2.3.1.129), encoded by MetaCyc_GHGY_1491_MONOMER.
- a cis-delta5-C24:1-[acp] + a malonyl-[acp] <=> a cis-delta7-3-oxo-C26:1-[acp] + CO(2) + holo-[acyl-carrier protein] in the intracellular. MNXR64045_i (EC 2.3.1.41), encoded by MetaCyc_GHGY_3235_MONOMER.
- H(+) + a cis-delta7-3-oxo-C26:1-[acp] + NADPH <=> a cis-delta7-3-hydroxyC26:1-[acp] + NADP(+) in the intracellular. MNXR64052_i (EC 1.1.1.100), encoded by MetaCyc_GHGY_3233_MONOMER.
- H(+) + NADPH + acetoacetyl-CoA <=> (R)-3-hydroxybutanoyl-CoA(4-) + NADP(+) in the intracellular. MNXR63284_i (EC 1.1.1.36), no gene assigned.
- H(+) + NADPH + a 3-oxo-octanoyl-[acp] <=> a (R)-3-hydroxyoctanoyl-[acp] + NADP(+) in the intracellular. MNXR23868_i (EC 1.1.1.100), encoded by MetaCyc_GHGY_3233_MONOMER.
- H2O + a trans oct-2-enoyl-[acp] <=> a (R)-3-hydroxyoctanoyl-[acp] in the intracellular. MNXR20007_i (EC 4.2.1.59), no gene assigned.
- H(+) + a cis,cis-delta11,29-3-oxo-C48:2-[acp] + NADPH <=> a cis,cis-delta11,29-3-hydroxy C48:2-[acp] + NADP(+) in the intracellular. MNXR64085_i (EC 1.1.1.100), encoded by MetaCyc_GHGY_3233_MONOMER.
- H(+) + NADPH + a 3-oxoacyl-[acp] <=> NADP(+) + a (3R)-3-hydroxyacyl-[acyl-carrier protein] in the intracellular. MNXR19616_i (EC 1.1.1.100), encoded by MetaCyc_GHGY_3233_MONOMER.
- H2O + a trans-2-enoyl-[acyl-carrier protein] <=> a (3R)-3-hydroxyacyl-[acyl-carrier protein] in the intracellular. MNXR19611_i (EC 4.2.1.59), encoded by MetaCyc_GHGY_1490_MONOMER.
- 3 H(+) + NADP(+) + divinyl protochlorophyllide a <=> NADPH + 131-oxo-magnesium-protoporphyrin IX 13-monomethyl ester in the intracellular. MNXR37828_i (EC 1.14.13.-), no gene assigned.
- 3 H(+) + NADP(+) + 131-oxo-magnesium-protoporphyrin IX 13-monomethyl ester <=> NADPH + 131-hydroxy-magnesium-protoporphyrin IX 13-monomethyl ester in the intracellular. MNXR37827_i (EC 1.14.13.-), no gene assigned.
- H2O + NADPH + magnesium-protoporphyrin IX 13-monomethyl ester <=> 3 H(+) + NADP(+) + 131-hydroxy-magnesium-protoporphyrin IX 13-monomethyl ester in the intracellular. MNXR52397_i (EC 1.14.13.-), no gene assigned.
- H(+) + NADPH + a 3-oxo-hexanoyl-[acp] <=> an (R)-3-hydroxyhexanoyl-[acp] + NADP(+) in the intracellular. MNXR23864_i (EC 1.1.1.100), encoded by MetaCyc_GHGY_3233_MONOMER.
- H2O + a trans hex-2-enoyl-[acp] <=> an (R)-3-hydroxyhexanoyl-[acp] in the intracellular. MNXR23865_i (EC 4.2.1.59), no gene assigned.
- H(+) + oxalatosuccinate(3-) + NADPH <=> D-threo-isocitrate(3-) + NADP(+) in the intracellular. MNXR5632_i (EC 1.1.1.-, 1.1.1.42), encoded by MetaCyc_GHGY_2658_MONOMER or MetaCyc_GHGY_2660_MONOMER.
- H2O + cis-aconitate(3-) <=> D-threo-isocitrate(3-) in the intracellular. MNXR444_i (EC 4.2.1.3), no gene assigned.
- citrate <=> D-threo-isocitrate(3-) in the intracellular. RXN-14047, encoded by MetaCyc_GHGY_1996_MONOMER or MetaCyc_GHGY_3120_MONOMER.
- D-threo-isocitrate(3-) + NADP(+) <=> CO(2) + 2-oxoglutarate + NADPH in the intracellular. MNXR3069_i (EC 1.1.1.42), encoded by MetaCyc_GHGY_2658_MONOMER or MetaCyc_GHGY_2660_MONOMER.
- H(+) + 2-oxoglutarate <=> CO(2) + 4-oxobutanoate in the intracellular. 2-Oxoglutarate carboxy-lyase (EC 4.1.1.71), encoded by MetaCyc_GHGY_2708_MONOMER.
- H(+) + a hexanoyl-[acp] + malonyl-CoA <=> CoA + CO(2) + a 3-oxo-octanoyl-[acp] in the intracellular. MNXR63793_i (EC 2.3.1.41), encoded by MetaCyc_GHGY_626_MONOMER or MetaCyc_GHGY_3235_MONOMER.
- H(+) + a reduced hydrogenase 3 + CO(2) <=> an oxidized hydrogenase 3 + formate in the intracellular. MNXR22038_i, encoded by MetaCyc_GHGY_3430_MONOMER or MetaCyc_GHGY_3432_MONOMER or MetaCyc_GHGY_3441_MONOMER.
- 2 H(+) + a reduced hydrogenase 3 <=> an oxidized hydrogenase 3 + H2 in the intracellular. MNXR62576_i, no gene assigned.
- methanophenazine + H2 <=> dihydromethanophenazine in the intracellular. hydrogen:2-(2,3-dihydropentaprenyloxy)phenazine oxidoreductase (EC 1.12.2.-, 1.12.98.3), encoded by MetaCyc_GHGY_3665_MONOMER.
- H2 <=> 2 H(+) + 2 e(-) in the intracellular. Reduced ferredoxin:dinitrogen oxidoreductase (ATP-hydrolysing) (EC 1.18.6.1), encoded by MetaCyc_GHGY_3665_MONOMER.
- thioredoxin <=> thioredoxin disulfide + 2 e(-) in the intracellular. MNXR64198_i, no gene assigned.
- thioredoxin + ribonucleoside diphosphate <=> thioredoxin disulfide + H2O + 2'-deoxyribonucleoside diphosphate in the intracellular. 2'-Deoxyribonucleoside diphosphate:oxidized-thioredoxin 2'-oxidoreductase (EC 1.17.4.1), encoded by MetaCyc_GHGY_509_MONOMER or MetaCyc_GHGY_3715_MONOMER or MetaCyc_GHGY_3716_MONOMER.
- thioredoxin + a protein-L-methionine-(R)-S-oxide <=> thioredoxin disulfide + H2O + L-methionine zwitterion in the intracellular. MNXR61474_i (EC 1.8.4.12), encoded by MetaCyc_GHGY_1578_MONOMER.
- H2O + a protein with N-terminal methionine <=> L-methionine zwitterion + a peptide in the intracellular. MNXR61744_i (EC 3.4.11.18), encoded by MetaCyc_GHGY_2648_MONOMER.
- 2 5'-deoxyadenosine + 2 L-methionine zwitterion + a [lipoyl-carrier protein] N6-lipoyl-L-lysine <=> 2 S-adenosyl-L-methionine + a [lipoyl-carrier protein] N6-octanoyl-L-lysine + 2 hydrogen sulfide in the intracellular. MNXR63990_i (EC 2.8.1.8), encoded by MetaCyc_GHGY_429_MONOMER.
- an octanoyl-[acp] + lipoylprotein <=> a [lipoyl-carrier protein] N6-octanoyl-L-lysine + holo-[acyl-carrier protein] in the intracellular. MNXR63989_i (EC 2.3.1.181), encoded by MetaCyc_GHGY_430_MONOMER.
- a [glycine-cleavage complex H protein] N6-octanoyl-L-lysine + lipoylprotein <=> a [lipoyl-carrier protein] N6-octanoyl-L-lysine + glycine cleavage system lipoyl carrier in the intracellular. MNXR62756_i (EC 2.3.1.-), no gene assigned.
- ATP + octanoate + lipoylprotein <=> diphosphate(3-) + AMP + a [lipoyl-carrier protein] N6-octanoyl-L-lysine in the intracellular. MNXR63877_i, no gene assigned.
- a carboxy-adenylated small subunit of molybdopterin synthase + diphosphate(3-) <=> a small subunit of molybdopterin synthase + ATP in the intracellular. MNXR21418_i (EC 2.7.7.80), no gene assigned.
- acetate + ATP + a [citrate-lyase] (thiol form) <=> diphosphate(3-) + AMP + a [citrate-lyase] (acetyl form) in the intracellular. MNXR20224_i (EC 6.2.1.22), no gene assigned.
- S-acetylphosphopantotheine(2-) + a [citrate-lyase] (thiol form) <=> D-pantetheine 4'-phosphate + a [citrate-lyase] (acetyl form) in the intracellular. MNXR19391_i (EC 2.3.1.49), no gene assigned.
- 6 H2O + a [citrate-lyase] (acetyl form) <=> 6 acetate + a [citrate-lyase] (thiol form) in the intracellular. MNXR20227_i (EC 3.1.2.16), no gene assigned.
- citrate + a [citrate-lyase] (acetyl form) <=> a [citrate-lyase] (citryl form) + acetate in the intracellular. MNXR20229_i (EC 2.8.3.10), no gene assigned.
- oxaloacetate + a [citrate-lyase] (acetyl form) <=> a [citrate-lyase] (citryl form) in the intracellular. MNXR20228_i (EC 4.1.3.34), encoded by MetaCyc_GHGY_157_MONOMER or MetaCyc_GHGY_529_MONOMER or MetaCyc_GHGY_535_MONOMER or MetaCyc_GHGY_3025_MONOMER or MetaCyc_GHGY_3797_MONOMER.
- H2O + phenyl acetate <=> H(+) + acetate + phenol in the intracellular. phenyl acetate acetylhydrolase (EC 3.1.1.2), encoded by MetaCyc_GHGY_2580_MONOMER.
- H(+) + phenol + sulfate <=> aryl sulfate + H2O in the intracellular. aryl-sulfate sulfohydrolase (EC 3.1.6.1), encoded by MetaCyc_GHGY_766_MONOMER or MetaCyc_GHGY_2351_MONOMER or MetaCyc_GHGY_3987_MONOMER.
- H2O + dioxygen + acetaldehyde <=> H(+) + hydrogen peroxide + acetate in the intracellular. MNXR23047_i (EC 1.2.3.1), encoded by MetaCyc_GHGY_2004_MONOMER.
- 2 H(+) + acetate + L-selenocysteine zwitterion <=> H(+) + O-acetyl-L-serine zwitterion + hydrogen selenide in the intracellular. O3-Acetyl-L-serine acetate-lyase (adding hydrogen sulfide) (EC 2.5.1.47), encoded by MetaCyc_GHGY_1953_MONOMER or MetaCyc_GHGY_2862_MONOMER or MetaCyc_GHGY_3792_MONOMER or MetaCyc_GHGY_2642_MONOMER.
- H(+) + NADPH + glutathioselenol(1-) <=> NADP(+) + glutathione + hydrogen selenide in the intracellular. MNXR62703_i, no gene assigned.
- glutathione + 4-hydroxynon-2-enal <=> 4-hydroxy-2-nonenal-glutathione conjugate in the intracellular. MNXR63158_i (EC 2.5.1.18), encoded by MetaCyc_GHGY_1919_MONOMER.
- H2O + S-(2-hydroxyacyl)glutathione <=> glutathione + 2-hydroxy carboxylate in the intracellular. S-(2-Hydroxyacyl)glutathione hydrolase (EC 3.1.2.6), encoded by MetaCyc_GHGY_1753_MONOMER or MetaCyc_GHGY_2957_MONOMER.
- H(+) + NADPH + selenodiglutathione(2-) <=> H(+) + NADP(+) + glutathione + glutathioselenol(1-) in the intracellular. MNXR62701_i, no gene assigned.
- glutathione + RX <=> HX + a glutathione-toxin conjugate in the intracellular. MNXR20437_i (EC 2.5.1.18), encoded by MetaCyc_GHGY_1919_MONOMER.
- 3 H(+) + selenous acid + AMP + glutathione disulfide(2-) <=> 2 H(+) + adenosine 5'-phosphoselenate + 2 glutathione in the intracellular. MNXR62674_i (EC 1.8.4.9), no gene assigned.
- H(+) + 2,4-dinitrophenyl-S-glutathione + Cl(-) <=> 1-chloro-2,4-dinitrobenzene + glutathione in the intracellular. MNXR61974_i (EC 2.5.1.18), encoded by MetaCyc_GHGY_1919_MONOMER.
- hypoglycin A + glutathione <=> hypoglycin B + L-cysteinylglycine in the intracellular. MNXR23659_i (EC 2.3.2.2), encoded by MetaCyc_GHGY_1414_MONOMER or MetaCyc_GHGY_3140_MONOMER or MetaCyc_GHGY_4046_MONOMER or MetaCyc_GHGY_4418_MONOMER.
- 2 glutathione + an oxidized glutaredoxin <=> glutathione disulfide(2-) + a reduced glutaredoxin in the intracellular. MNXR20655_i (EC 1.8.4.-), no gene assigned.
- H2O + arsenite(1-) + an oxidized glutaredoxin <=> a reduced glutaredoxin + arsenate(2-) in the intracellular. MNXR24028_i (EC 1.20.4.1), encoded by MetaCyc_GHGY_1526_MONOMER or MetaCyc_GHGY_3673_MONOMER.
- NADPH + a 3-oxo-behenoyl-[acp] <=> NADP(+) + a (R)-3-hydroxybehenoyl-[acp] in the intracellular. MNXR24442_i (EC 1.1.1.100), encoded by MetaCyc_GHGY_3233_MONOMER.
- H2O + a trans-docos-2-enoyl-[acp] <=> a (R)-3-hydroxybehenoyl-[acp] in the intracellular. MNXR24505_i (EC 4.2.1.-), no gene assigned.
- H(+) + a 3-oxo-glutaryl-[acp] methyl ester + NADPH <=> a 3R-hydroxyglutaryl-[acp] methyl ester + NADP(+) in the intracellular. MNXR21506_i (EC 1.1.1.100), no gene assigned.
- H(+) + a cis,cis-delta21,39-3-oxo-C58:2-[acp] + NADPH <=> a cis,cis-delta21,39-3-hydroxyC58:2-[acp] + NADP(+) in the intracellular. MNXR64074_i (EC 1.1.1.100), encoded by MetaCyc_GHGY_3233_MONOMER.
- H(+) + a cis-delta17-3-oxo-C36:1-[acp] + NADPH <=> a cis-delta17-3-hydroxyC36:1-[acp] + NADP(+) in the intracellular. MNXR64086_i (EC 1.1.1.100), encoded by MetaCyc_GHGY_3233_MONOMER.
- H(+) + (S)-2-hydroxy-2-ethyl-3-oxobutanoate + NADPH <=> (2R,3R)-2,3-dihydroxy-3-methylpentanoate + NADP(+) in the intracellular. MNXR3146_i (EC 1.1.1.86), encoded by MetaCyc_GHGY_1788_MONOMER.
- H(+) + a cis,cis-delta13,31-3-oxo-C50:2-[acp] + NADPH <=> a cis,cis-delta13,31-3-hydroxy C50:2-[acp] + NADP(+) in the intracellular. MNXR64011_i (EC 1.1.1.100), encoded by MetaCyc_GHGY_3233_MONOMER.
- H(+) + a cis,cis-delta7,19-3-oxo-C38:2-[acp] + NADPH <=> a cis,cis-delta7,19-3-hydroxyC38:2-[acp] + NADP(+) in the intracellular. MNXR64040_i (EC 1.1.1.100), encoded by MetaCyc_GHGY_3233_MONOMER.
- H(+) + NADPH + 3-oxo-docosapentaenoyl-CoA <=> NADP(+) + 3-hydroxy-docosapentaenoyl-CoA in the intracellular. MNXR62989_i (EC 1.1.1.100), encoded by MetaCyc_GHGY_3233_MONOMER.
- H(+) + a 3-oxo-cis-Δ5-dodecenoyl-[acp] + NADPH <=> a 3R-hydroxy cis Δ5-dodecenoyl-[acp] + NADP(+) in the intracellular. MNXR24130_i (EC 1.1.1.100), encoded by MetaCyc_GHGY_3233_MONOMER.
- a trans-Δ3-cis-Δ5-dodecenoyl-[acp] + H2O <=> a 3R-hydroxy cis Δ5-dodecenoyl-[acp] in the intracellular. MNXR24131_i (EC 4.2.1.59), encoded by MetaCyc_GHGY_1490_MONOMER.
- H(+) + a 3-oxo-pimelyl-[acp] methyl ester + NADPH <=> a 3R-hydroxypimelyl-[acp] methyl ester + NADP(+) in the intracellular. MNXR21510_i (EC 1.1.1.100), encoded by MetaCyc_GHGY_3233_MONOMER.
- a (1'-hydroxy-3',5'-dioxo-2'-(3''-oxobutanoyl)cyclohexyl)-3,5-dioxohexanethioate-[PKS-acp] + NADPH <=> a (1',5'-dihydroxy-3'-oxo-2'-(3''-oxobutanoyl)cyclohexyl)-3,5-dioxohexanethioate-[PKS-acp] + NADP(+) in the intracellular. MNXR24381_i (EC 1.3.1.-), encoded by MetaCyc_GHGY_1509_MONOMER or MetaCyc_GHGY_3283_MONOMER.
- H(+) + a cis,cis-delta17,29-3-oxo-C48:2-[acp] + NADPH <=> a cis,cis-delta17,29-3-hydroxyC48:2-[acp] + NADP(+) in the intracellular. MNXR64079_i (EC 1.1.1.100), encoded by MetaCyc_GHGY_3233_MONOMER.
- H(+) + NADPH + 3-oxo-eicosatrienoyl-CoA <=> NADP(+) + 3-hydroxy-eicosatrienoyl-CoA in the intracellular. MNXR62733_i (EC 1.1.1.100), encoded by MetaCyc_GHGY_3233_MONOMER.
- H(+) + a cis,cis-delta19,31-3-oxo-C50:2-[acp] + NADPH <=> a cis,cis-delta19,31-3-hydroxyC50:2-[acp] + NADP(+) in the intracellular. MNXR64091_i (EC 1.1.1.100), encoded by MetaCyc_GHGY_3233_MONOMER.
- H(+) + a cis-delta9-3-oxo-C28:1-[acp] + NADPH <=> a cis-delta9-3-hydroxyC28:1-[acp] + NADP(+) in the intracellular. MNXR64035_i (EC 1.1.1.100), encoded by MetaCyc_GHGY_3233_MONOMER.
- H(+) + 2 Farnesyl diphosphate + NADPH <=> 2 diphosphate(3-) + squalene + NADP(+) in the intracellular. squalene synthase (EC 2.5.1.21), encoded by MetaCyc_GHGY_3036_MONOMER.
- H(+) + NADPH + an acetoacetyl-[acp] <=> NADP(+) + a (R)-3-hydroxybutanoyl-[acp] in the intracellular. MNXR23861_i (EC 1.1.1.100), encoded by MetaCyc_GHGY_3233_MONOMER.
- H2O + a crotonyl-[acp] <=> a (R)-3-hydroxybutanoyl-[acp] in the intracellular. MNXR20006_i (EC 4.2.1.59), no gene assigned.
- (4S)-4-hydroxy-2,3,4,5-tetrahydro-(2S)-dipicolinate + NADPH + H(+) <=> (S)-2,3,4,5-tetrahydrodipicolinate(2-) + NADP(+) + H2O in the intracellular. RXN-14014, encoded by MetaCyc_GHGY_4185_MONOMER.
- H(+) + a quinone + NADPH <=> a quinol + NADP(+) in the intracellular. NADPH:quinone oxidoreductase (EC 1.6.5.10, 1.6.5.2), encoded by MetaCyc_GHGY_581_MONOMER or MetaCyc_GHGY_1053_MONOMER or MetaCyc_GHGY_4410_MONOMER.
- a quinone + (S)-malate <=> a quinol + oxaloacetate in the intracellular. MNXR37177_i (EC 1.1.5.4), encoded by MetaCyc_GHGY_1993_MONOMER or MetaCyc_GHGY_2623_MONOMER.
- a menaquinol + oxaloacetate <=> a menaquinone + (S)-malate in the intracellular. MNXR52452_i (EC 1.1.5.4), no gene assigned.
- succinate(2-) + a menaquinone <=> a menaquinol + fumarate(2-) in the intracellular. MNXR52112_i (EC 1.3.5.4), encoded by MetaCyc_GHGY_3464_MONOMER or MetaCyc_GHGY_4420_MONOMER.
- protoporphyrinogen(2-) + 3 a menaquinone <=> 3 a menaquinol + Protoporphyrin in the intracellular. MNXR63934_i (EC 1.3.5.3), no gene assigned.
- H2O + dinitrogen oxide + a menaquinone <=> 2 nitric oxide + a menaquinol in the intracellular. MNXR62553_i (EC 1.7.5.2), encoded by MetaCyc_GHGY_128_MONOMER.
- 2 H(+) + nitrite + H2O + a menaquinone <=> 2 H(+) + nitrate + a menaquinol in the intracellular. MNXR52426_i (EC 1.7.5.1), encoded by MetaCyc_GHGY_514_MONOMER or MetaCyc_GHGY_515_MONOMER.
- nitrite + ferricytochrome <=> nitrate + ferrocytochrome in the intracellular. MNXR62049_i (EC 1.9.6.1), encoded by MetaCyc_GHGY_514_MONOMER or MetaCyc_GHGY_515_MONOMER.
- H2O + 2 an oxidized pseudoazurin + dinitrogen oxide <=> 2 H(+) + a reduced pseudoazurin + 2 nitric oxide in the intracellular. MNXR22275_i (EC 1.7.9.-), encoded by MetaCyc_GHGY_128_MONOMER.
- L-canavanine + fumarate(2-) <=> canavaninosuccinate in the intracellular. MNXR22505_i (EC 4.3.2.1), encoded by MetaCyc_GHGY_3272_MONOMER.
- H(+) + canavaninosuccinate + diphosphate(3-) + AMP <=> O-ureidohomoserine + ATP + L-aspartate(1-) in the intracellular. MNXR20784_i (EC 6.3.4.5), encoded by MetaCyc_GHGY_1523_MONOMER.
- ATP + L-aspartate(1-) + cyanophycin primer <=> ADP + phosphate + cyanophycin primer-L-aspartate in the intracellular. MNXR62985_i (EC 6.3.2.29), encoded by MetaCyc_GHGY_788_MONOMER.
- ATP + L-argininium(1+) + cyanophycin primer-L-aspartate <=> ADP + cyanophycin macromolecule + phosphate in the intracellular. MNXR62986_i (EC 6.3.2.30), encoded by MetaCyc_GHGY_787_MONOMER.
- ATP + L-aspartate(1-) + cyanophycin macromolecule <=> [cyanophycin]-L-aspartate + ADP + phosphate in the intracellular. MNXR61843_i (EC 6.3.2.29), encoded by MetaCyc_GHGY_788_MONOMER.
- ADP + cyanophycin macromolecule + phosphate <=> [cyanophycin]-L-aspartate + ATP + L-argininium(1+) in the intracellular. MNXR61844_i (EC 6.3.2.30), encoded by MetaCyc_GHGY_787_MONOMER.
- H(+) + N(omega)-hydroxyarginine + CO(2) + succinate(2-) <=> 2-oxoglutarate + dioxygen + L-argininium(1+) in the intracellular. MNXR9564_i (EC 1.14.11.34), no gene assigned.
- 3 H(+) + NH4(+) + 2 reduced ferredoxin + 2-oxoglutarate <=> 2 oxidized ferredoxin + H2O + L-glutamate in the intracellular. L-glutamate:ferredoxin oxidoreductase (deaminating) (EC 1.4.7.1), encoded by MetaCyc_GHGY_860_MONOMER.
- reduced ferredoxin + an oxidized plastocyanin <=> oxidized ferredoxin + hnu + a reduced plastocyanin in the intracellular. plastocyanin:ferredoxin oxidoreductase (light-dependent) (EC 1.97.1.12), no gene assigned.
- 2 plastoquinol-9 + dioxygen <=> 2 plastoquinone-9 + 2 H2O + 4 hnu in the intracellular. MNXR26753_i (EC 1.10.3.9), encoded by MetaCyc_GHGY_1057_MONOMER or MetaCyc_GHGY_1066_MONOMER.
- 2 H(+) + plastoquinol-9 + 2 an oxidized plastocyanin <=> 4 H(+) + plastoquinone-9 + 2 a reduced plastocyanin in the intracellular. Plastoquinol:oxidized-plastocyanin oxidoreductase (EC 1.10.9.1, 1.10.99.1), no gene assigned.
- H(+) + plastoquinone-9 + NADPH <=> plastoquinol-9 + NADP(+) in the intracellular. MNXR62581_i (EC 1.6.5.2), encoded by MetaCyc_GHGY_1053_MONOMER.
- H(+) + a cis-delta11-3-oxo-C30:1-[acp] + NADPH <=> a cis-delta11-3-hydroxyC30:1-[acp] + NADP(+) in the intracellular. MNXR64021_i (EC 1.1.1.100), encoded by MetaCyc_GHGY_3233_MONOMER.
- H(+) + a cis,cis-delta11,23-3-oxo-C42:2-[acp] + NADPH <=> a cis,cis-delta11,23-3-hydroxyC42:2-[acp] + NADP(+) in the intracellular. MNXR64075_i (EC 1.1.1.100), encoded by MetaCyc_GHGY_3233_MONOMER.
- a quinone + NADPH <=> NADP(+) + semiquinone in the intracellular. NADPH2:quinone oxidoreductase (EC 1.6.5.5), encoded by MetaCyc_GHGY_581_MONOMER or MetaCyc_GHGY_4410_MONOMER.
- H(+) + a cis,cis-delta9,27-3-oxo-C46:2-[acp] + NADPH <=> a cis,cis-delta9,27-3-hydroxyC46:2-[acp] + NADP(+) in the intracellular. MNXR64073_i (EC 1.1.1.100), encoded by MetaCyc_GHGY_3233_MONOMER.
- H(+) + a cis,cis-delta5,23-3-oxo-C42:2-[acp] + NADPH <=> a cis,cis-delta5,23-3-hydroxyC42:2-[acp] + NADP(+) in the intracellular. MNXR64024_i (EC 1.1.1.100), encoded by MetaCyc_GHGY_3233_MONOMER.
- H(+) + a cis,cis-delta15,27-3-oxo-C46:2-[acp] + NADPH <=> a cis,cis-delta15,27-3-hydroxyC46:2-[acp] + NADP(+) in the intracellular. MNXR64065_i (EC 1.1.1.100), encoded by MetaCyc_GHGY_3233_MONOMER.
- H(+) + a cis,cis-delta15,33-3-oxo-C52:2-[acp] + NADPH <=> a cis,cis-delta15,33-3-hydroxy C52:2-[acp] + NADP(+) in the intracellular. MNXR64017_i (EC 1.1.1.100), encoded by MetaCyc_GHGY_3233_MONOMER.
- H(+) + NADPH + a 3-oxo-dodecanoyl-[acp] <=> a (R)-3-hydroxydodecanoyl-[acp] + NADP(+) in the intracellular. MNXR23874_i (EC 1.1.1.100), encoded by MetaCyc_GHGY_3233_MONOMER.
- H2O + a trans dodec-2-enoyl-[acp] <=> a (R)-3-hydroxydodecanoyl-[acp] in the intracellular. MNXR23875_i (EC 4.2.1.59), no gene assigned.
- H(+) + mercury(0) + NADP(+) <=> Hg(2+) + NADPH in the intracellular. Hg:NADP+ oxidoreductase (EC 1.16.1.1), encoded by MetaCyc_GHGY_4695_MONOMER or MetaCyc_GHGY_1851_MONOMER.
- H(+) + phenylmercury acetate <=> Hg(2+) + benzene + acetate in the intracellular. MNXR20754_i (EC 4.99.1.2), no gene assigned.
- H(+) + S-adenosyl-L-homocysteine + acetate + precorrin-6A <=> precorrin-5(8-) + S-adenosyl-L-methionine + H2O in the intracellular. MNXR32316_i (EC 2.1.1.152), no gene assigned.
- precorrin-6B + S-adenosyl-L-methionine <=> precorrin-7: C44H52N4O14 + S-adenosyl-L-homocysteine + CO(2) + 3 H(+) in the intracellular. RXN-13824, no gene assigned.
- 2 H(+) + precorrin-4(8-) + S-adenosyl-L-homocysteine <=> S-adenosyl-L-methionine + precorrin-3B in the intracellular. MNXR36765_i (EC 2.1.1.131), no gene assigned.
- H2O + NAD(+) + precorrin-3B <=> H(+) + NADH(2-) + precorrin-3A(7-) + dioxygen in the intracellular. MNXR37261_i (EC 1.14.13.83), encoded by MetaCyc_GHGY_4369_MONOMER.
- H(+) + NADH(2-) + a [2-oxoglutarate dehydrogenase E2 protein] N6-lipoyl-L-lysine <=> a [2-oxoglutarate dehydrogenase E2 protein] N6-dihydrolipoyl-L-lysine + NAD(+) in the intracellular. MNXR22917_i (EC 1.8.1.4), encoded by MetaCyc_GHGY_637_MONOMER or MetaCyc_GHGY_2262_MONOMER or MetaCyc_GHGY_2440_MONOMER or MetaCyc_GHGY_2706_MONOMER or MetaCyc_GHGY_2707_MONOMER.
- H(+) + a [2-oxoglutarate dehydrogenase E2 protein] N6-dihydrolipoyl-L-lysine + succinyl-CoA <=> CoA + a [2-oxoglutarate dehydrogenase E2 protein] N6-S-succinyldihydrolipoyl-L-lysine in the intracellular. MNXR63852_i (EC 2.3.1.61), encoded by MetaCyc_GHGY_2707_MONOMER.
- 2 H(+) + a [2-oxoglutarate dehydrogenase E2 protein] N6-lipoyl-L-lysine + 2-oxoglutarate <=> a [2-oxoglutarate dehydrogenase E2 protein] N6-S-succinyldihydrolipoyl-L-lysine + CO(2) in the intracellular. MNXR19607_i (EC 1.2.4.2), encoded by MetaCyc_GHGY_2707_MONOMER or MetaCyc_GHGY_3517_MONOMER or MetaCyc_GHGY_2708_MONOMER.
- H(+) + glycine + succinyl-CoA <=> CoA + CO(2) + 5-aminolevulinate in the intracellular. MNXR61836_i (EC 2.3.1.37), no gene assigned.
- H(+) + L-tartrate <=> CO(2) + D-glycerate in the intracellular. (R,R)-tartrate carboxy-lyase (D-glycerate-forming) (EC 4.1.1.73), encoded by MetaCyc_GHGY_2797_MONOMER or MetaCyc_GHGY_3152_MONOMER.
- H(+) + H(+) + 3-ureido-isobutyrate + H2O <=> CO(2) + NH4(+) + (R)-3-aminoisobutyric acid zwitterion in the intracellular. MNXR55115_i (EC 3.5.1.6), no gene assigned.
- 2 H(+) + L-2-amino-3-oxobutanoate <=> ammonioacetone + CO(2) in the intracellular. R03758 (EC 1.1.1.103), no gene assigned.
- glycine + a [glycine-cleavage complex H protein] N6-lipoyl-L-lysine <=> a [glycine-cleavage complex H protein] N6-aminomethyldihydrolipoyl-L-lysine + CO(2) in the intracellular. MNXR20389_i (EC 1.4.4.2), no gene assigned.
- 2 H(+) + 2-oxoglutarate + dioxygen <=> 3 CO(2) + H2O + ethene in the intracellular. 2-oxoglutarate:oxygen oxidoreductase (decarboxylating, ethylene-forming) (EC 1.13.12.19), no gene assigned.
- CoA + 2-oxoglutarate + NAD(+) <=> NADH(2-) + CO(2) + succinyl-CoA in the intracellular. MNXR61625_i, encoded by MetaCyc_GHGY_2707_MONOMER.
- succinate(2-) + oxalyl-CoA(5-) <=> oxalate(2-) + succinyl-CoA in the intracellular. MNXR62056_i (EC 2.8.3.2), no gene assigned.
- ADP + phosphate + succinyl-CoA <=> CoA + succinate(2-) + ATP in the intracellular. MNXR64187_i (EC 6.2.1.5), encoded by MetaCyc_GHGY_4330_MONOMER or MetaCyc_GHGY_4331_MONOMER.
- 3-oxo monocarboxylic acid + succinyl-CoA <=> 3-oxo-fatty acyl-CoA(4-) + succinate(2-) in the intracellular. MNXR61630_i (EC 2.8.3.5), encoded by MetaCyc_GHGY_2461_MONOMER or MetaCyc_GHGY_2462_MONOMER.
- H(+) + NADH(2-) + 3-oxo-fatty acyl-CoA(4-) <=> a (3S)-3-hydroxyacyl-CoA + NAD(+) in the intracellular. MNXR61444_i (EC 1.1.1.211, 1.1.1.35), encoded by MetaCyc_GHGY_566_MONOMER or MetaCyc_GHGY_683_MONOMER or MetaCyc_GHGY_1586_MONOMER or MetaCyc_GHGY_1805_MONOMER or MetaCyc_GHGY_3340_MONOMER or MetaCyc_GHGY_3817_MONOMER.
- H2O + a trans-2-enoyl-CoA <=> a (3S)-3-hydroxyacyl-CoA in the intracellular. MNXR20333_i (EC 4.2.1.17, 4.2.1.74), encoded by MetaCyc_GHGY_6_MONOMER or MetaCyc_GHGY_27_MONOMER or MetaCyc_GHGY_94_MONOMER or MetaCyc_GHGY_166_MONOMER or MetaCyc_GHGY_191_MONOMER or MetaCyc_GHGY_686_MONOMER or MetaCyc_GHGY_1315_MONOMER or MetaCyc_GHGY_1804_MONOMER or MetaCyc_GHGY_1975_MONOMER or MetaCyc_GHGY_2355_MONOMER or MetaCyc_GHGY_2396_MONOMER or MetaCyc_GHGY_2442_MONOMER or MetaCyc_GHGY_2921_MONOMER or MetaCyc_GHGY_2928_MONOMER or MetaCyc_GHGY_2952_MONOMER or MetaCyc_GHGY_2992_MONOMER or MetaCyc_GHGY_3017_MONOMER or MetaCyc_GHGY_3334_MONOMER or MetaCyc_GHGY_3339_MONOMER or MetaCyc_GHGY_3346_MONOMER or MetaCyc_GHGY_3384_MONOMER or MetaCyc_GHGY_3577_MONOMER or MetaCyc_GHGY_3705_MONOMER or MetaCyc_GHGY_3813_MONOMER or MetaCyc_GHGY_3853_MONOMER or MetaCyc_GHGY_3973_MONOMER or MetaCyc_GHGY_4226_MONOMER.
- a (3R)-3-hydroxyacyl-CoA <=> a (3S)-3-hydroxyacyl-CoA in the intracellular. MNXR20609_i (EC 5.1.2.3), encoded by MetaCyc_GHGY_3817_MONOMER.
- H(+) + NADH(2-) + a trans-Δ2-decenoyl-[acp] <=> a decanoyl-[acp] + NAD(+) in the intracellular. MNXR23951_i (EC 1.3.1.9), no gene assigned.
- CO(2) + a 3-oxo-dodecanoyl-[acp] + holo-[acyl-carrier protein] <=> a decanoyl-[acp] + a malonyl-[acp] in the intracellular. MNXR37883_i (EC 2.3.1.41), encoded by MetaCyc_GHGY_626_MONOMER.
- H(+) + a decanoyl-[acp] + malonyl-CoA <=> CoA + CO(2) + a 3-oxo-dodecanoyl-[acp] in the intracellular. MNXR63795_i (EC 2.3.1.41), encoded by MetaCyc_GHGY_626_MONOMER or MetaCyc_GHGY_3235_MONOMER.
- CO(2) + a 3-oxoacyl-[acp] + holo-[acyl-carrier protein] <=> a malonyl-[acp] + acyl-[acyl-carrier protein] in the intracellular. MNXR61508_i (EC 2.3.1.41), encoded by MetaCyc_GHGY_626_MONOMER or MetaCyc_GHGY_3235_MONOMER.
- a cis-Δ3-decenoyl-[acp] + a malonyl-[acp] <=> a 3-oxo-cis-Δ5-dodecenoyl-[acp] + CO(2) + holo-[acyl-carrier protein] in the intracellular. MNXR37931_i, encoded by MetaCyc_GHGY_3231_MONOMER.
- CO(2) + an acetoacetyl-[acp] + holo-[acyl-carrier protein] <=> acetyl-[acyl-carrier protein] + a malonyl-[acp] in the intracellular. MNXR47463_i (EC 2.3.1.41), encoded by MetaCyc_GHGY_626_MONOMER or MetaCyc_GHGY_3231_MONOMER.
- CoA + CO(2) + an acetoacetyl-[acp] <=> acetyl-CoA(4-) + a malonyl-[acp] in the intracellular. MNXR19386_i (EC 2.3.1.180), encoded by MetaCyc_GHGY_3231_MONOMER.
- CO(2) + a 3-oxo-palmitoyl-[acp] + holo-[acyl-carrier protein] <=> a myristoyl-[acp] + a malonyl-[acp] in the intracellular. MNXR37885_i (EC 2.3.1.41), encoded by MetaCyc_GHGY_3235_MONOMER.